Organism: Bos taurus
Category: Metabolite Pathway / Metabolic
Propagated by homology from SMP0022766

Summary
A triglyceride (TG, triacylglycerol, TAG, or triacylglyceride) is an ester derived from glycerol and three fatty acids. Triglycerides are the main constituents of body fat in humans and other animals, as well as vegetable fat. They are also present in the blood to enable the bidirectional transference of adipose fat and blood glucose from the liver, and are a major component of human skin oils. (Wikipedia) De novo biosynthesis of triglycerides is also known as the phosphatidic acid pathway, and it is mainly associated with the liver and adipose tissue. All membrane-localized enzymes are coloured dark green in the image. First, dihydroxyacetone phosphate (or glycerone phosphate) from glycolysis is used by the cytosolic enzyme glycerol-3-phosphate dehydrogenase [NAD(+)] to synthesize sn-glycerol 3-phosphate. Second, the mitochondrial outer membrane enzyme glycerol-3-phosphate acyltransferase esterifies an acyl-group to the sn-1 position of sn-glycerol 3-phosphate to form 1-acyl-sn-glycerol 3-phosphate (lysophosphatidic acid or LPA). The next three steps are localized to the endoplasmic reticulum membrane. The enzyme 1-acyl-sn-glycerol-3-phosphate acyltransferase converts LPA into phosphatidic acid (1,2-diacyl-sn-glycerol 3-phosphate) by esterifying an acyl-group to the sn-2 position of the glycerol backbone. Next, magnesium-dependent phosphatidate phosphatase catalyzes the conversion of phosphatidic acid into diacylglycerol. Last, the enzyme diacylglycerol O-acyltransferase synthesizes triacylglycerol from diacylglycerol and a fatty acyl-CoA.

Reactions among these elements
1. Dihydroxyacetone phosphate + NADH => Glycerol 3-phosphate + NAD; catalyst: Glycerol-3-phosphate dehydrogenase [NAD(+)], cytoplasmic (GPD1)
2. Gondoyl-CoA + Glycerol 3-phosphate => Coenzyme A + LysoPA(20:1(11Z)/0:0); catalyst: Glycerol-3-phosphate acyltransferase (GNPAT)
3. LysoPA(20:1(11Z)/0:0) + Meadoyl-CoA => Coenzyme A + PA(20:1(11Z)/20:3(5Z,8Z,11Z)); catalyst: 1-Acyl-sn-glycerol-3-phosphate acyltransferase (AGPAT1)
4. PA(20:1(11Z)/20:3(5Z,8Z,11Z)) + Water => DG(20:1(11Z)/20:3(5Z,8Z,11Z)/0:0) + Phosphate; catalyst: Phosphatidate phosphatase
5. DG(20:1(11Z)/20:3(5Z,8Z,11Z)/0:0) + Stearidonoyl-CoA => TG(20:1(11Z)/20:3(5Z,8Z,11Z)/18:4(6Z,9Z,12Z,15Z)) + Coenzyme A; catalyst: Diacylglycerol O-acyltransferase

Proteins
Glycerol-3-phosphate dehydrogenase [NAD(+)], cytoplasmic (GPD1, Q5EA88)

Metabolites
Coenzyme A; DG(20:1(11Z)/20:3(5Z,8Z,11Z)/0:0); Dihydroxyacetone phosphate; Glycerol 3-phosphate; Gondoyl-CoA; Hydrogen Ion; LysoPA(20:1(11Z)/0:0); Meadoyl-CoA; NAD; NADH; PA(20:1(11Z)/20:3(5Z,8Z,11Z)); Phosphate; Stearidonoyl-CoA; TG(20:1(11Z)/20:3(5Z,8Z,11Z)/18:4(6Z,9Z,12Z,15Z)); Water

References
PMID 16305752, PMID 16276094, PMID 11860120, PMID 19393038, PMID 11827942, PMID 12077321

Pathway: De Novo Triacylglycerol Biosynthesis TG(20:1(11Z)/20:3(5Z,8Z,11Z)/18:4(6Z,9Z,12Z,15Z)) (SMP0155429)